Generic genome-scale metabolic model of Homo sapiens (saracardoso/Metabolic_Models): Formation and hydrolysis of cholesterol esters (part 2 of 2)
Organism: Homo sapiens
179 reactions and 4 genes.

86. HMR_3641, EC 2.3.1.26
   cholesterol + oleoyl-CoA -> cholesterol-ester-ol + CoA  (endoplasmic reticulum)
   Genes: SOAT1 or SOAT2
   Evidence: PMID 2760547, 7822296, 9242919
   KEGG R01461; MetaNetX MNXR105440, MNXR107008

87. HMR_3700, EC 3.1.1.13
   cholesterol-ester-ol + H2O -> cholesterol + H+ + oleate  (endoplasmic reticulum)
   Genes: LIPA or CEL
   Evidence: PMID 11230747, 8112342
   KEGG R02115; MetaNetX MNXR105447, MNXR107315

88. Acyl Coenzyme A:Cholesterol O-Acyltransferase, EC 2.3.1.26
   (9E)-octadecenoyl-CoA + cholesterol -> cholesterol-ester-9-octa + CoA  (endoplasmic reticulum)
   Genes: SOAT1 or SOAT2
   KEGG R01461; MetaNetX MNXR107008

89. Steryl-Ester Acylhydrolase, EC 3.1.1.13
   cholesterol-ester-9-octa + H2O -> cholesterol + elaidate + H+  (endoplasmic reticulum)
   Genes: LIPA or CEL
   KEGG R02115; MetaNetX MNXR107315

90. HMR_3643, EC 2.3.1.26
   (7Z)-octadecenoyl-CoA + cholesterol -> cholesterol-ester-7-octade + CoA  (endoplasmic reticulum)
   Genes: SOAT1 or SOAT2
   KEGG R01461; MetaNetX MNXR107008

91. HMR_3702, EC 3.1.1.13
   cholesterol-ester-7-octade + H2O -> (7Z)-octadecenoic acid + cholesterol + H+  (endoplasmic reticulum)
   Genes: LIPA or CEL
   KEGG R02115; MetaNetX MNXR107315

92. Acyl Coenzyme A:Cholesterol O-Acyltransferase, EC 2.3.1.26
   (6Z,9Z)-octadecadienoyl-CoA + cholesterol -> cholesterol-ester-6,9-octa + CoA  (endoplasmic reticulum)
   Genes: SOAT1 or SOAT2
   KEGG R01461; MetaNetX MNXR107008

93. Steryl-Ester Acylhydrolase, EC 3.1.1.13
   cholesterol-ester-6,9-octa + H2O -> (6Z,9Z)-octadecadienoic acid + cholesterol + H+  (endoplasmic reticulum)
   Genes: LIPA or CEL
   KEGG R02115; MetaNetX MNXR107315

94. Acyl Coenzyme A:Cholesterol O-Acyltransferase, EC 2.3.1.26
   cholesterol + nonadecanoyl-CoA -> cholesterol-ester-nanode + CoA  (endoplasmic reticulum)
   Genes: SOAT1 or SOAT2
   KEGG R01461; MetaNetX MNXR107008

95. Steryl-Ester Acylhydrolase, EC 3.1.1.13
   cholesterol-ester-nanode + H2O -> cholesterol + H+ + nonadecylic acid  (endoplasmic reticulum)
   Genes: LIPA or CEL
   KEGG R02115; MetaNetX MNXR107315

96. Acyl Coenzyme A:Cholesterol O-Acyltransferase, EC 2.3.1.26
   cholesterol + eicosanoyl-CoA -> cholesterol-ester-eico + CoA  (endoplasmic reticulum)
   Genes: SOAT1 or SOAT2
   KEGG R01461; MetaNetX MNXR107008

97. Steryl-Ester Acylhydrolase, EC 3.1.1.13
   cholesterol-ester-eico + H2O -> cholesterol + eicosanoate + H+  (endoplasmic reticulum)
   Genes: LIPA or CEL
   KEGG R02115; MetaNetX MNXR107315

98. Acyl Coenzyme A:Cholesterol O-Acyltransferase, EC 2.3.1.26
   (13Z)-eicosenoyl-CoA + cholesterol -> cholesterol-ester-13-eicose + CoA  (endoplasmic reticulum)
   Genes: SOAT1 or SOAT2
   KEGG R01461; MetaNetX MNXR107008

99. Steryl-Ester Acylhydrolase, EC 3.1.1.13
   cholesterol-ester-13-eicose + H2O -> (13Z)-eicosenoic acid + cholesterol + H+  (endoplasmic reticulum)
   Genes: LIPA or CEL
   KEGG R02115; MetaNetX MNXR107315

100. Acyl Coenzyme A:Cholesterol O-Acyltransferase, EC 2.3.1.26
   (11Z)-eicosenoyl-CoA + cholesterol -> cholesterol-ester-11-eico + CoA  (endoplasmic reticulum)
   Genes: SOAT1 or SOAT2
   KEGG R01461; MetaNetX MNXR107008

101. Steryl-Ester Acylhydrolase, EC 3.1.1.13
   cholesterol-ester-11-eico + H2O -> cholesterol + cis-gondoic acid + H+  (endoplasmic reticulum)
   Genes: LIPA or CEL
   KEGG R02115; MetaNetX MNXR107315

102. Acyl Coenzyme A:Cholesterol O-Acyltransferase, EC 2.3.1.26
   9-eicosenoyl-CoA + cholesterol -> cholesterol-ester-9-eicose + CoA  (endoplasmic reticulum)
   Genes: SOAT1 or SOAT2
   KEGG R01461; MetaNetX MNXR107008

103. Steryl-Ester Acylhydrolase, EC 3.1.1.13
   cholesterol-ester-9-eicose + H2O -> 9-eicosenoic acid + cholesterol + H+  (endoplasmic reticulum)
   Genes: LIPA or CEL
   KEGG R02115; MetaNetX MNXR107315

104. Acyl Coenzyme A:Cholesterol O-Acyltransferase, EC 2.3.1.26
   (8Z,11Z)-eicosadienoyl-CoA + cholesterol -> cholesterol-ester-8,11-eico + CoA  (endoplasmic reticulum)
   Genes: SOAT1 or SOAT2
   KEGG R01461; MetaNetX MNXR107008

105. Steryl-Ester Acylhydrolase, EC 3.1.1.13
   cholesterol-ester-8,11-eico + H2O -> 8,11-eicosadienoic acid + cholesterol + H+  (endoplasmic reticulum)
   Genes: LIPA or CEL
   KEGG R02115; MetaNetX MNXR107315

106. Acyl Coenzyme A:Cholesterol O-Acyltransferase, EC 2.3.1.26
   (5Z,8Z,11Z)-eicosatrienoyl-CoA + cholesterol -> cholesterol-ester-5,8,11-eico + CoA  (endoplasmic reticulum)
   Genes: SOAT1 or SOAT2
   KEGG R01461; MetaNetX MNXR107008

107. Steryl-Ester Acylhydrolase, EC 3.1.1.13
   cholesterol-ester-5,8,11-eico + H2O -> cholesterol + H+ + mead acid  (endoplasmic reticulum)
   Genes: LIPA or CEL
   KEGG R02115; MetaNetX MNXR107315

108. Acyl Coenzyme A:Cholesterol O-Acyltransferase, EC 2.3.1.26
   cholesterol + heneicosanoyl-CoA -> cholesterol-ester-heneico + CoA  (endoplasmic reticulum)
   Genes: SOAT1 or SOAT2
   KEGG R01461; MetaNetX MNXR107008

109. Steryl-Ester Acylhydrolase, EC 3.1.1.13
   cholesterol-ester-heneico + H2O -> cholesterol + H+ + henicosanoic acid  (endoplasmic reticulum)
   Genes: LIPA or CEL
   KEGG R02115; MetaNetX MNXR107315

110. Acyl Coenzyme A:Cholesterol O-Acyltransferase, EC 2.3.1.26
   cholesterol + docosanoyl-CoA -> cholesterol-ester-docosa + CoA  (endoplasmic reticulum)
   Genes: SOAT1 or SOAT2
   KEGG R01461; MetaNetX MNXR107008

111. Steryl-Ester Acylhydrolase, EC 3.1.1.13
   cholesterol-ester-docosa + H2O -> behenic acid + cholesterol + H+  (endoplasmic reticulum)
   Genes: LIPA or CEL
   KEGG R02115; MetaNetX MNXR107315

112. Acyl Coenzyme A:Cholesterol O-Acyltransferase, EC 2.3.1.26
   (13Z)-docosenoyl-CoA + cholesterol -> cholesterol-ester-13-docose + CoA  (endoplasmic reticulum)
   Genes: SOAT1 or SOAT2
   KEGG R01461; MetaNetX MNXR107008

113. Steryl-Ester Acylhydrolase, EC 3.1.1.13
   cholesterol-ester-13-docose + H2O -> cholesterol + cis-erucic acid + H+  (endoplasmic reticulum)
   Genes: LIPA or CEL
   KEGG R02115; MetaNetX MNXR107315

114. Acyl Coenzyme A:Cholesterol O-Acyltransferase, EC 2.3.1.26
   (11Z)-docosenoyl-CoA + cholesterol -> cholesterol-ester-11-docose + CoA  (endoplasmic reticulum)
   Genes: SOAT1 or SOAT2
   KEGG R01461; MetaNetX MNXR107008

115. Steryl-Ester Acylhydrolase, EC 3.1.1.13
   cholesterol-ester-11-docose + H2O -> cholesterol + cis-cetoleic acid + H+  (endoplasmic reticulum)
   Genes: LIPA or CEL
   KEGG R02115; MetaNetX MNXR107315

116. Acyl Coenzyme A:Cholesterol O-Acyltransferase, EC 2.3.1.26
   cholesterol + tricosanoyl-CoA -> cholesterol-ester-trico + CoA  (endoplasmic reticulum)
   Genes: SOAT1 or SOAT2
   KEGG R01461; MetaNetX MNXR107008

117. Steryl-Ester Acylhydrolase, EC 3.1.1.13
   cholesterol-ester-trico + H2O -> cholesterol + H+ + tricosanoic acid  (endoplasmic reticulum)
   Genes: LIPA or CEL
   KEGG R02115; MetaNetX MNXR107315

118. Acyl Coenzyme A:Cholesterol O-Acyltransferase, EC 2.3.1.26
   cholesterol + tetracosanoyl-CoA -> cholesterol-ester-tetraco + CoA  (endoplasmic reticulum)
   Genes: SOAT1 or SOAT2
   KEGG R01461; MetaNetX MNXR107008

119. Steryl-Ester Acylhydrolase, EC 3.1.1.13
   cholesterol-ester-tetraco + H2O -> cholesterol + H+ + lignocerate  (endoplasmic reticulum)
   Genes: LIPA or CEL
   KEGG R02115; MetaNetX MNXR107315

120. Acyl Coenzyme A:Cholesterol O-Acyltransferase, EC 2.3.1.26
   (15Z)-tetracosenoyl-CoA + cholesterol -> cholesterol-ester-15-tetra + CoA  (endoplasmic reticulum)
   Genes: SOAT1 or SOAT2
   KEGG R01461; MetaNetX MNXR107008

121. Steryl-Ester Acylhydrolase, EC 3.1.1.13
   cholesterol-ester-15-tetra + H2O -> cholesterol + H+ + nervonic acid  (endoplasmic reticulum)
   Genes: LIPA or CEL
   KEGG R02115; MetaNetX MNXR107315

122. Acyl Coenzyme A:Cholesterol O-Acyltransferase, EC 2.3.1.26
   cholesterol + hexacosanoyl-CoA -> cholesterol-ester-hexacosa + CoA  (endoplasmic reticulum)
   Genes: SOAT1 or SOAT2
   KEGG R01461; MetaNetX MNXR107008

123. Steryl-Ester Acylhydrolase, EC 3.1.1.13
   cholesterol-ester-hexacosa + H2O -> cerotic acid + cholesterol + H+  (endoplasmic reticulum)
   Genes: LIPA or CEL
   KEGG R02115; MetaNetX MNXR107315

124. Acyl Coenzyme A:Cholesterol O-Acyltransferase, EC 2.3.1.26
   cholesterol + hexacosenoyl-CoA -> cholesterol-ester-hexecose + CoA  (endoplasmic reticulum)
   Genes: SOAT1 or SOAT2
   KEGG R01461; MetaNetX MNXR107008

125. Steryl-Ester Acylhydrolase, EC 3.1.1.13
   cholesterol-ester-hexecose + H2O -> cholesterol + H+ + ximenic acid  (endoplasmic reticulum)
   Genes: LIPA or CEL
   KEGG R02115; MetaNetX MNXR107315

126. HMR_3661, EC 2.3.1.26
   cholesterol + linolenoyl-CoA -> cholesterol-ester-linolen + CoA  (endoplasmic reticulum)
   Genes: SOAT1 or SOAT2
   Evidence: PMID 2760547, 7822296, 9242919
   KEGG R01461; MetaNetX MNXR105442, MNXR107008

127. HMR_3720, EC 3.1.1.13
   cholesterol-ester-linolen + H2O -> cholesterol + H+ + linolenate  (endoplasmic reticulum)
   Genes: LIPA or CEL
   Evidence: PMID 11230747, 8112342
   KEGG R02115; MetaNetX MNXR105449, MNXR107315

128. Acyl Coenzyme A:Cholesterol O-Acyltransferase, EC 2.3.1.26
   (6Z,9Z,12Z,15Z)-octadecatetraenoyl-CoA + cholesterol -> cholesterol-ester-6,9,12,15-octa + CoA  (endoplasmic reticulum)
   Genes: SOAT1 or SOAT2
   KEGG R01461; MetaNetX MNXR107008

129. Steryl-Ester Acylhydrolase, EC 3.1.1.13
   cholesterol-ester-6,9,12,15-octa + H2O -> cholesterol + H+ + stearidonic acid  (endoplasmic reticulum)
   Genes: LIPA or CEL
   KEGG R02115; MetaNetX MNXR107315

130. Acyl Coenzyme A:Cholesterol O-Acyltransferase, EC 2.3.1.26
   (8Z,11Z,14Z,17Z)-eicosatetraenoyl-CoA + cholesterol -> cholesterol-ester-8,11,14,17-eico + CoA  (endoplasmic reticulum)
   Genes: SOAT1 or SOAT2
   KEGG R01461; MetaNetX MNXR107008

131. Steryl-Ester Acylhydrolase, EC 3.1.1.13
   cholesterol-ester-8,11,14,17-eico + H2O -> cholesterol + H+ + omega-3-arachidonic acid  (endoplasmic reticulum)
   Genes: LIPA or CEL
   KEGG R02115; MetaNetX MNXR107315

132. Acyl Coenzyme A:Cholesterol O-Acyltransferase, EC 2.3.1.26
   (5Z,8Z,11Z,14Z,17Z)-eicosapentaenoyl-CoA + cholesterol -> cholesterol-ester-5,8,11,14,17-eico + CoA  (endoplasmic reticulum)
   Genes: SOAT1 or SOAT2
   KEGG R01461; MetaNetX MNXR107008

133. Steryl-Ester Acylhydrolase, EC 3.1.1.13
   cholesterol-ester-5,8,11,14,17-eico + H2O -> cholesterol + EPA + H+  (endoplasmic reticulum)
   Genes: LIPA or CEL
   KEGG R02115; MetaNetX MNXR107315

134. Acyl Coenzyme A:Cholesterol O-Acyltransferase, EC 2.3.1.26
   (7Z,10Z,13Z,16Z,19Z)-docosapentaenoyl-CoA + cholesterol -> cholesterol-ester-7,10,13,16,19-docosa + CoA  (endoplasmic reticulum)
   Genes: SOAT1 or SOAT2
   KEGG R01461; MetaNetX MNXR107008

135. Steryl-Ester Acylhydrolase, EC 3.1.1.13
   cholesterol-ester-7,10,13,16,19-docosa + H2O -> cholesterol + DPA + H+  (endoplasmic reticulum)
   Genes: LIPA or CEL
   KEGG R02115; MetaNetX MNXR107315

136. Acyl Coenzyme A:Cholesterol O-Acyltransferase, EC 2.3.1.26
   (9Z,12Z,15Z,18Z,21Z)-tetracosapentaenoyl-CoA + cholesterol -> cholesterol-ester-9,12,15,18,21-tetra + CoA  (endoplasmic reticulum)
   Genes: SOAT1 or SOAT2
   KEGG R01461; MetaNetX MNXR107008

137. Steryl-Ester Acylhydrolase, EC 3.1.1.13
   cholesterol-ester-9,12,15,18,21-tetra + H2O -> (9Z,12Z,15Z,18Z,21Z)-TPA + cholesterol + H+  (endoplasmic reticulum)
   Genes: LIPA or CEL
   KEGG R02115; MetaNetX MNXR107315

138. Acyl Coenzyme A:Cholesterol O-Acyltransferase, EC 2.3.1.26
   (6Z,9Z,12Z,15Z,18Z,21Z)-tetracosahexaenoyl-CoA + cholesterol -> cholesterol-ester-6,9,12,15,18,21-tetra + CoA  (endoplasmic reticulum)
   Genes: SOAT1 or SOAT2
   KEGG R01461; MetaNetX MNXR107008

139. Steryl-Ester Acylhydrolase, EC 3.1.1.13
   cholesterol-ester-6,9,12,15,18,21-tetra + H2O -> (6Z,9Z,12Z,15Z,18Z,21Z)-THA + cholesterol + H+  (endoplasmic reticulum)
   Genes: LIPA or CEL
   KEGG R02115; MetaNetX MNXR107315

140. Acyl Coenzyme A:Cholesterol O-Acyltransferase, EC 2.3.1.26
   (4Z,7Z,10Z,13Z,16Z,19Z)-docosahexaenoyl-CoA + cholesterol -> cholesterol-ester-4,7,10,13,16,19-doco + CoA  (endoplasmic reticulum)
   Genes: SOAT1 or SOAT2
   KEGG R01461; MetaNetX MNXR107008

141. Steryl-Ester Acylhydrolase, EC 3.1.1.13
   cholesterol-ester-4,7,10,13,16,19-doco + H2O -> cholesterol + DHA + H+  (endoplasmic reticulum)
   Genes: LIPA or CEL
   KEGG R02115; MetaNetX MNXR107315

142. Acyl Coenzyme A:Cholesterol O-Acyltransferase, EC 2.3.1.26
   (11Z,14Z,17Z)-eicosatrienoyl-CoA + cholesterol -> cholesterol-ester-11,14,17-eico + CoA  (endoplasmic reticulum)
   Genes: SOAT1 or SOAT2
   KEGG R01461; MetaNetX MNXR107008

143. Steryl-Ester Acylhydrolase, EC 3.1.1.13
   cholesterol-ester-11,14,17-eico + H2O -> (11Z,14Z,17Z)-eicosatrienoic acid + cholesterol + H+  (endoplasmic reticulum)
   Genes: LIPA or CEL
   KEGG R02115; MetaNetX MNXR107315

144. Acyl Coenzyme A:Cholesterol O-Acyltransferase, EC 2.3.1.26
   13,16,19-docosatrienoyl-CoA + cholesterol -> cholesterol-ester-13,16,19-doco + CoA  (endoplasmic reticulum)
   Genes: SOAT1 or SOAT2
   KEGG R01461; MetaNetX MNXR107008

145. Steryl-Ester Acylhydrolase, EC 3.1.1.13
   cholesterol-ester-13,16,19-doco + H2O -> 13,16,19-docosatrienoic acid + cholesterol + H+  (endoplasmic reticulum)
   Genes: LIPA or CEL
   KEGG R02115; MetaNetX MNXR107315

146. HMR_3671, EC 2.3.1.26
   10,13,16,19-docosatetraenoyl-CoA + cholesterol -> cholesterol-ester-10,13,16,19-docosa + CoA  (endoplasmic reticulum)
   Genes: SOAT1 or SOAT2
   KEGG R01461; MetaNetX MNXR107008

147. HMR_3672, EC 2.3.1.26
   12,15,18,21-tetracosatetraenoyl-CoA + cholesterol -> cholesterol-ester-12,15,18,21-tetracosa + CoA  (endoplasmic reticulum)
   Genes: SOAT1 or SOAT2
   KEGG R01461; MetaNetX MNXR107008

148. HMR_3731, EC 3.1.1.13
   cholesterol-ester-12,15,18,21-tetracosa + H2O -> 12,15,18,21-tetracosatetraenoic acid + cholesterol + H+  (endoplasmic reticulum)
   Genes: LIPA or CEL
   KEGG R02115; MetaNetX MNXR107315

149. HMR_3673, EC 2.3.1.26
   cholesterol + linoleoyl-CoA -> cholesterol-ester-lin + CoA  (endoplasmic reticulum)
   Genes: SOAT1 or SOAT2
   Evidence: PMID 2760547, 7822296, 9242919
   KEGG R01461; MetaNetX MNXR105441, MNXR107008

150. HMR_3732, EC 3.1.1.13
   cholesterol-ester-lin + H2O -> cholesterol + H+ + linoleate  (endoplasmic reticulum)
   Genes: LIPA or CEL
   Evidence: PMID 11230747, 8112342
   KEGG R02115; MetaNetX MNXR105448, MNXR107315

151. HMR_3674, EC 2.3.1.26
   cholesterol + gamma-linolenoyl-CoA -> cholesterol-ester-gamma-lin + CoA  (endoplasmic reticulum)
   Genes: SOAT1 or SOAT2
   Evidence: PMID 2760547, 7822296, 9242919
   KEGG R01461; MetaNetX MNXR105443, MNXR107008

152. HMR_3733, EC 3.1.1.13
   cholesterol-ester-gamma-lin + H2O -> cholesterol + gamma-linolenate + H+  (endoplasmic reticulum)
   Genes: LIPA or CEL
   Evidence: PMID 11230747, 8112342
   KEGG R02115; MetaNetX MNXR105450, MNXR107315

153. Acyl Coenzyme A:Cholesterol O-Acyltransferase, EC 2.3.1.26
   cholesterol + dihomo-gamma-linolenoyl-CoA -> cholesterol-ester-dihomo-gamma + CoA  (endoplasmic reticulum)
   Genes: SOAT1 or SOAT2
   KEGG R01461; MetaNetX MNXR107008

154. Steryl-Ester Acylhydrolase, EC 3.1.1.13
   cholesterol-ester-dihomo-gamma + H2O -> cholesterol + dihomo-gamma-linolenate + H+  (endoplasmic reticulum)
   Genes: LIPA or CEL
   KEGG R02115; MetaNetX MNXR107315

155. HMR_3676, EC 2.3.1.26
   arachidonyl-CoA + cholesterol -> cholesterol-ester-arach + CoA  (endoplasmic reticulum)
   Genes: SOAT1 or SOAT2
   Evidence: PMID 2760547, 7822296, 9242919
   KEGG R01461; MetaNetX MNXR105444, MNXR107008

156. HMR_3735, EC 3.1.1.13
   cholesterol-ester-arach + H2O -> arachidonate + cholesterol + H+  (endoplasmic reticulum)
   Genes: LIPA or CEL
   Evidence: PMID 11230747, 8112342
   KEGG R02115; MetaNetX MNXR105451, MNXR107315

157. Acyl Coenzyme A:Cholesterol O-Acyltransferase, EC 2.3.1.26
   (7Z,10Z,13Z,16Z)-docosatetraenoyl-CoA + cholesterol -> cholesterol-ester-7,10,13,16-docosa + CoA  (endoplasmic reticulum)
   Genes: SOAT1 or SOAT2
   KEGG R01461; MetaNetX MNXR107008

158. Steryl-Ester Acylhydrolase, EC 3.1.1.13
   cholesterol-ester-7,10,13,16-docosa + H2O -> adrenic acid + cholesterol + H+  (endoplasmic reticulum)
   Genes: LIPA or CEL
   KEGG R02115; MetaNetX MNXR107315

159. Acyl Coenzyme A:Cholesterol O-Acyltransferase, EC 2.3.1.26
   (9Z,12Z,15Z,18Z)-tetracosatetraenoyl-CoA + cholesterol -> cholesterol-ester-9,12,15,18-tetraco + CoA  (endoplasmic reticulum)
   Genes: SOAT1 or SOAT2
   KEGG R01461; MetaNetX MNXR107008

160. Steryl-Ester Acylhydrolase, EC 3.1.1.13
   cholesterol-ester-9,12,15,18-tetraco + H2O -> (9Z,12Z,15Z,18Z)-TTA + cholesterol + H+  (endoplasmic reticulum)
   Genes: LIPA or CEL
   KEGG R02115; MetaNetX MNXR107315

161. Acyl Coenzyme A:Cholesterol O-Acyltransferase, EC 2.3.1.26
   (6Z,9Z,12Z,15Z,18Z)-tetracosapentaenoyl-CoA + cholesterol -> cholesterol-ester-6,9,12,15,18-tetraco + CoA  (endoplasmic reticulum)
   Genes: SOAT1 or SOAT2
   KEGG R01461; MetaNetX MNXR107008

162. Steryl-Ester Acylhydrolase, EC 3.1.1.13
   cholesterol-ester-6,9,12,15,18-tetraco + H2O -> (6Z,9Z,12Z,15Z,18Z)-TPA + cholesterol + H+  (endoplasmic reticulum)
   Genes: LIPA or CEL
   KEGG R02115; MetaNetX MNXR107315

163. Acyl Coenzyme A:Cholesterol O-Acyltransferase, EC 2.3.1.26
   (4Z,7Z,10Z,13Z,16Z)-docosapentaenoyl-CoA + cholesterol -> cholesterol-ester-4,7,10,13,16-docosa + CoA  (endoplasmic reticulum)
   Genes: SOAT1 or SOAT2
   KEGG R01461; MetaNetX MNXR107008

164. Steryl-Ester Acylhydrolase, EC 3.1.1.13
   cholesterol-ester-4,7,10,13,16-docosa + H2O -> (4Z,7Z,10Z,13Z,16Z)-DPA + cholesterol + H+  (endoplasmic reticulum)
   Genes: LIPA or CEL
   KEGG R02115; MetaNetX MNXR107315

165. Acyl Coenzyme A:Cholesterol O-Acyltransferase, EC 2.3.1.26
   (11Z,14Z)-eicosadienoyl-CoA + cholesterol -> cholesterol-ester-11,14-eicosa + CoA  (endoplasmic reticulum)
   Genes: SOAT1 or SOAT2
   KEGG R01461; MetaNetX MNXR107008

166. Steryl-Ester Acylhydrolase, EC 3.1.1.13
   cholesterol-ester-11,14-eicosa + H2O -> (11Z,14Z)-eicosadienoic acid + cholesterol + H+  (endoplasmic reticulum)
   Genes: LIPA or CEL
   KEGG R02115; MetaNetX MNXR107315

167. Acyl Coenzyme A:Cholesterol O-Acyltransferase, EC 2.3.1.26
   (13Z,16Z)-docosadienoyl-CoA + cholesterol -> cholesterol-ester-13,16-docosa + CoA  (endoplasmic reticulum)
   Genes: SOAT1 or SOAT2
   KEGG R01461; MetaNetX MNXR107008

168. Steryl-Ester Acylhydrolase, EC 3.1.1.13
   cholesterol-ester-13,16-docosa + H2O -> (13Z,16Z)-docosadienoic acid + cholesterol + H+  (endoplasmic reticulum)
   Genes: LIPA or CEL
   KEGG R02115; MetaNetX MNXR107315

169. HMR_3683, EC 2.3.1.26
   10,13,16-docosatrienoyl-CoA + cholesterol -> cholesterol-ester-10,13,16-docosa + CoA  (endoplasmic reticulum)
   Genes: SOAT1 or SOAT2
   KEGG R01461; MetaNetX MNXR107008

170. HMR_3742, EC 3.1.1.13
   cholesterol-ester-10,13,16-docosa + H2O -> 10,13,16-docosatriynoic acid + cholesterol + H+  (endoplasmic reticulum)
   Genes: LIPA or CEL
   KEGG R02115; MetaNetX MNXR107315

171. HMR_3539, EC 3.1.1.13
   cholesterol-ester-tridec + H2O -> cholesterol + H+ + tridecylic acid  (lysosome)
   Genes: LIPA or CEL
   KEGG R02115; MetaNetX MNXR107315

172. HMR_3544, EC 3.1.1.13
   cholesterol-ester-penta + H2O -> cholesterol + H+ + pentadecylic acid  (lysosome)
   Genes: LIPA or CEL
   KEGG R02115; MetaNetX MNXR107315

173. HMR_3545, EC 3.1.1.13
   cholesterol-ester-palm + H2O -> cholesterol + H+ + palmitate  (lysosome)
   Genes: LIPA or CEL
   Evidence: PMID 11230747, 8112342
   KEGG R02115; MetaNetX MNXR105445, MNXR107315

174. HMR_3547, EC 3.1.1.13
   cholesterol-ester-palmn + H2O -> cholesterol + H+ + palmitolate  (lysosome)
   Genes: LIPA or CEL
   KEGG R02115; MetaNetX MNXR105446

175. HMR_3551, EC 3.1.1.13
   cholesterol-ester-stea + H2O -> cholesterol + H+ + stearate  (lysosome)
   Genes: LIPA or CEL
   Evidence: PMID 11230747, 8112342
   KEGG R02115; MetaNetX MNXR107315

176. HMR_3552, EC 3.1.1.13
   cholesterol-ester-ol + H2O -> cholesterol + H+ + oleate  (lysosome)
   Genes: LIPA or CEL
   Evidence: PMID 11230747, 8112342
   KEGG R02115; MetaNetX MNXR105447, MNXR107315

177. HMR_3558, EC 3.1.1.13
   cholesterol-ester-nanode + H2O -> cholesterol + H+ + nonadecylic acid  (lysosome)
   Genes: LIPA or CEL
   KEGG R02115; MetaNetX MNXR107315

178. HMR_3569, EC 3.1.1.13
   cholesterol-ester-trico + H2O -> cholesterol + H+ + tricosanoic acid  (lysosome)
   Genes: LIPA or CEL
   KEGG R02115; MetaNetX MNXR107315

179. HMR_3570, EC 3.1.1.13
   cholesterol-ester-tetraco + H2O -> cholesterol + H+ + lignocerate  (lysosome)
   Genes: LIPA or CEL
   KEGG R02115; MetaNetX MNXR107315